Phospholipid Biosynthesis CL(14:0/12:0/14:0/12:0) (SMP0580394)

Organism: Escherichia coli UMN026
Category: Metabolite Pathway / Metabolic

Summary:
Phospholipids are membrane components in E. coli. The major phospholipids of E. coli are phosphatidylethanolamine, phosphatidylglycerol, and cardiolipin. All phospholipids contain sn-glycerol-3-phosphate esterified with fatty acids at the sn-1 and sn-2 positions. The reaction starts from a glycerone phosphate (dihydroxyacetone phosphate) produced in glycolysis. The glycerone phosphate is transformed into an sn-glycerol 3-phosphate (glycerol 3 phosphate) by NADPH-driven glycerol-3-phosphate dehydrogenase. sn-Glycerol 3-phosphate is transformed to a 1-acyl-sn-glycerol 3-phosphate (lysophosphatidic acid). This can be achieved by an sn-glycerol-3-phosphate acyltransferase that interacts either with a long-chain acyl-CoA or with an acyl-[acp]. The 1-acyl-sn-glycerol 3-phosphate is transformed into a 1,2-diacyl-sn-glycerol 3-phosphate (phosphatidic acid) through a 1-acylglycerol-3-phosphate O-acyltransferase. This compound is then converted into a CPD-diacylglycerol through a CTP phosphatidate cytididyltransferase. CPD-diacylglycerol can be transformed either into an L-1-phosphatidylserine or an L-1-phosphatidylglycerol-phosphate through a phosphatidylserine synthase or a phosphatidylglycerophosphate synthase, respectively. The L-1-phosphatidylserine transforms into L-1-phosphatidylethanolamine through a phosphatidylserine decarboxylase. On the other hand, L-1-phosphatidylglycerol-phosphate gets transformed into an L-1-phosphatidyl-glycerol through a phosphatidylglycerophosphatase. These 2 products combine to produce a cardiolipin and an ethanolamine. The L-1 phosphatidyl-glycerol can also interact with cardiolipin synthase resulting in a glycerol and a cardiolipin.

References:
PMID 8041620, PMID 9278503, PMID 16738553, PMID 10074094, PMID 6251087, PMID 6997313, PMID 1557036, PMID 2995358, PMID 2002065, PMID 9205837, PMID 3042771, PMID 7610040, PMID 3003065, PMID 8195097, PMID 9097040, PMID 2846511, PMID 8940025